Leptolyngbya_sp.O-77 (paromita98/RECONSTRUCTION-OF-GENOME-SCALE-METABOLIC-MODEL): atrazine degradation I (aerobic)
Organism: an organism or community that the file does not name
5 reactions and 1 gene.

reaction | equation | compartment | EC | gene rule | PMID
rxn06933_c0: Atrazine chlorohydrolase | H2O + Atrazine <-> H+ + Hydroxyatrazine + Cl- | cytosol | 3.8.1.8 | NZ_AP017367_1_2774577_2773213 | -
rxn07177_c0: 4-(ethylamino)-2-hydroxy-6-(isopropylamino)-1,3,5-triazine ethylaminohydrolase | H2O + 2-Chloro-4-hydroxy-6-amino-1,3,5-triazine <-> H+ + Ammelide + Cl- | cytosol | 3.5.4.43 | NZ_AP017367_1_2774577_2773213 | -
rxn04776_c0: N-isopropylammelide isopropylaminohydrolase | H2O + H+ + Ammelide <-> NH3 + Cyanuric acid | cytosol | 3.5.4.42 | - | -
rxn03846_c0: N-Isopropylammelide isopropylaminohydrolase | H2O + H+ + N-Isopropylammelide <-> Cyanuric acid + 2-Propanamine | cytosol | 3.5.4.42 | - | -
rxn03845_c0: 4-(Ethylamino)-2-hydroxy-6-(isopropylamino)-1,3,5-triazine ethylaminohydrolase | H2O + H+ + Hydroxyatrazine <-> Ethylamine + N-Isopropylammelide | cytosol | 3.5.4.43 | NZ_AP017367_1_2774577_2773213 | -